2-Oxocarboxylic acid metabolism - Prevotella scopos
KEGG pathway pscj01210
Organism: Prevotella scopos (Prokaryotes > Bacteria > Bacteroidota > Prevotella)
Derived from the reference map by orthology, which does not show that the pathway is active here.
Only part of this genome's gene assignments is listed here.
Class: Pathway map

2-Oxocarboxylic acids, also called 2-oxo acids and alpha-keto acids, are the most elementary set of metabolites that includes pyruvate (2-oxopropanoate), 2-oxobutanoate, oxaloacetate (2-oxosuccinate) and 2-oxoglutarate. This diagram illustrates the architecture of chain extension and modification reaction modules for 2-oxocarboxylic acids. The chain extension module RM001 is a tricarboxylic pathway where acetyl-CoA derived carbon is used to extend the chain length by one. The chain modification modules RM002 (including RM032) and RM033, together with a reductive amination step (RC00006 or RC00036), generate basic and branched-chain amino acids, respectively. The modification module RM030 is used in the biosynthesis of glucosinolates, a class of plant secondary metabolites, for conversion to oxime followed by addition of thio-glucose moiety. Furthermore, the chain extension from 2-oxoadipate to 2-oxosuberate is followed by coenzyme B biosynthesis in methonogenic archaea.

Pyruvate oxidation, pyruvate => acetyl-CoA (module M00307, complete in this genome):
(1) Pyruvate + Thiamin diphosphate => 2-(alpha-Hydroxyethyl)thiamine diphosphate. Reaction R00014.
(2) 2-(alpha-Hydroxyethyl)thiamine diphosphate + Enzyme N6-(lipoyl)lysine => [Dihydrolipoyllysine-residue acetyltransferase] S-acetyldihydrolipoyllysine + Thiamin diphosphate. Reaction R03270.
(3) [Dihydrolipoyllysine-residue acetyltransferase] S-acetyldihydrolipoyllysine => Acetyl-CoA + Enzyme N6-(dihydrolipoyl)lysine. Reaction R02569.
Alternative to steps 1-3: Pyruvate => Acetyl-CoA. Pyruvate + CoA + NAD+ <=> Acetyl-CoA + CO2 + NADH + H+ (R00209, EC 1.2.1.104). Catalysed by dihydrolipoyl dehydrogenase: lpdA (J4856_01720). Alternatively: 2 Reduced ferredoxin + Acetyl-CoA + CO2 + 2 H+ <=> 2 Oxidized ferredoxin + Pyruvate + CoA (R01196, EC 1.2.7.1, 1.2.7.11). Catalysed by 2-oxoglutarate/2-oxoacid ferredoxin oxidoreductase subunit alpha: J4856_09895, J4856_12470; 2-oxoglutarate/2-oxoacid ferredoxin oxidoreductase subunit beta: J4856_09890, J4856_12465; pyruvate-ferredoxin/flavodoxin oxidoreductase: nifJ (J4856_08055). Alternatively: Pyruvate + CoA + Oxidized flavodoxin <=> Acetyl-CoA + CO2 + Reduced flavodoxin (R10866, EC 1.2.8.1). Catalysed by pyruvate-ferredoxin/flavodoxin oxidoreductase: nifJ.
(4) Enzyme N6-(dihydrolipoyl)lysine => Enzyme N6-(lipoyl)lysine. Enzyme N6-(dihydrolipoyl)lysine + NAD+ <=> Enzyme N6-(lipoyl)lysine + NADH + H+ (R07618, EC 1.8.1.4). Catalysed by dihydrolipoyl dehydrogenase: lpdA.

Further reactions:
3-Methyl-2-oxobutanoic acid <=> L-Valine. L-Valine + 2-Oxoglutarate <=> 3-Methyl-2-oxobutanoic acid + L-Glutamate (R01214, EC 2.6.1.42). Catalysed by branched-chain amino acid aminotransferase: J4856_08920.
(S)-3-Methyl-2-oxopentanoic acid <=> L-Isoleucine. L-Isoleucine + 2-Oxoglutarate <=> (S)-3-Methyl-2-oxopentanoic acid + L-Glutamate (R02199, EC 2.6.1.42). Catalysed by branched-chain amino acid aminotransferase: J4856_08920.
L-Aspartate => 4-Phospho-L-aspartate. ATP + L-Aspartate <=> ADP + 4-Phospho-L-aspartate (R00480, EC 2.7.2.4). Catalysed by aspartate kinase: J4856_03715.
4-Phospho-L-aspartate => L-Aspartate 4-semialdehyde. L-Aspartate 4-semialdehyde + Orthophosphate + NADP+ <=> 4-Phospho-L-aspartate + NADPH + H+ (R02291, EC 1.2.1.11). Catalysed by aspartate-semialdehyde dehydrogenase: J4856_11215.
Links 2-Oxoglutarate + L-Phenylalanine and L-Glutamate + Phenylpyruvate. L-Phenylalanine + 2-Oxoglutarate <=> Phenylpyruvate + L-Glutamate (R00694, EC 2.6.1.1). Catalysed by aspartate aminotransferase: J4856_01370, J4856_07305.
Links 2-Oxoglutarate + L-Tyrosine and L-Glutamate + 3-(4-Hydroxyphenyl)pyruvate. L-Tyrosine + 2-Oxoglutarate <=> 3-(4-Hydroxyphenyl)pyruvate + L-Glutamate (R00734, EC 2.6.1.1). Catalysed by aspartate aminotransferase: J4856_01370, J4856_07305.
2-Oxoglutarate => Succinyl-CoA. 2 Reduced ferredoxin + Succinyl-CoA + CO2 + 2 H+ <=> 2 Oxidized ferredoxin + 2-Oxoglutarate + CoA (R01197, EC 1.2.7.11, 1.2.7.3). Catalysed by 2-oxoglutarate/2-oxoacid ferredoxin oxidoreductase subunit alpha: J4856_09895, J4856_12470; 2-oxoglutarate/2-oxoacid ferredoxin oxidoreductase subunit beta: J4856_09890, J4856_12465; 2-oxoglutarate ferredoxin oxidoreductase subunit delta: J4856_09900; 2-oxoglutarate ferredoxin oxidoreductase subunit gamma: J4856_09885.
2-Oxoglutarate => Succinyl-CoA. 2-Oxoglutarate + CoA + NAD+ <=> Succinyl-CoA + CO2 + NADH + H+ (R08549, EC 1.2.1.105). Catalysed by dihydrolipoyl dehydrogenase: lpdA.
2-Oxoadipate => Glutaryl-CoA. 2-Oxoadipate + CoA + NAD+ <=> Glutaryl-CoA + CO2 + NADH + H+ (R01933, EC 1.2.1.-). Catalysed by dihydrolipoyl dehydrogenase: lpdA.
3-Methyl-2-oxobutanoic acid => 2-Methylpropanoyl-CoA. 3-Methyl-2-oxobutanoic acid + CoA + NAD+ <=> 2-Methylpropanoyl-CoA + CO2 + NADH + H+ (R01210, EC 1.2.1.25). Catalysed by dihydrolipoyl dehydrogenase: lpdA.
2-Oxobutanoate <=> (S)-2-Aminobutanoate. (S)-2-Aminobutanoate + 2-Oxoglutarate <=> 2-Oxobutanoate + L-Glutamate (R10991, EC 2.6.1.42). Catalysed by branched-chain amino acid aminotransferase: J4856_08920.
(S)-3-Methyl-2-oxopentanoic acid => (S)-2-Methylbutanoyl-CoA. (S)-3-Methyl-2-oxopentanoic acid + CoA + NAD+ <=> (S)-2-Methylbutanoyl-CoA + CO2 + NADH + H+ (R03171, EC 1.2.1.25). Catalysed by dihydrolipoyl dehydrogenase: lpdA.
Oxaloacetate <=> L-Aspartate. L-Aspartate + 2-Oxoglutarate <=> Oxaloacetate + L-Glutamate (R00355, EC 2.6.1.1). Catalysed by aspartate aminotransferase: J4856_01370, J4856_07305.
4-Methyl-2-oxopentanoate <=> L-Leucine. L-Leucine + 2-Oxoglutarate <=> 4-Methyl-2-oxopentanoate + L-Glutamate (R01090, EC 2.6.1.42). Catalysed by branched-chain amino acid aminotransferase: J4856_08920.
4-Methyl-2-oxopentanoate => 3-Methylbutanoyl-CoA. 4-Methyl-2-oxopentanoate + CoA + NAD+ <=> 3-Methylbutanoyl-CoA + CO2 + NADH + H+ (R01651, EC 1.2.1.25). Catalysed by dihydrolipoyl dehydrogenase: lpdA.
Links 2-Oxo-5-methylthiopentanoic acid and Homomethionine. 2-Oxo-5-methylthiopentanoic acid + L-Amino acid <=> Homomethionine + 2-Oxo acid (R08622, EC 2.6.1.-). Catalysed by branched-chain amino acid aminotransferase: J4856_08920.
Links 2-Oxo-6-methylthiohexanoic acid and Dihomomethionine. 2-Oxo-6-methylthiohexanoic acid + L-Amino acid <=> Dihomomethionine + 2-Oxo acid (R08626, EC 2.6.1.-). Catalysed by branched-chain amino acid aminotransferase: J4856_08920.

Modules complete in this genome:
Citrate cycle, second carbon oxidation, 2-oxoglutarate => oxaloacetate (M00011)
Pyruvate oxidation, pyruvate => acetyl-CoA (M00307)
